Model Exported from COBRA Toolbox (emilpaulitz/PCM): MetaCyc:NAD de novo biosynthesis I
Organism: an organism or community that the file does not name
6 reactions and 2 genes.

1. L-aspartate:oxygen oxidoreductase, EC 1.4.3.16
   O2, oxygen + Aspartate + 1.56284 prot_G01566 -> Hydrogen peroxide + iminoaspartate  (chloroplast)
   Genes: ATKyr_1_5G22530

2. Quinolinate synthase, EC 2.5.1.72
   glycerone phosphate + iminoaspartate + 22.8986 prot_G01389 -> 2 H2O, water + Orthophosphate + H+, proton + quinolinate  (chloroplast)
   Genes: ATKyr_1_5G49310

3. deamido-NAD+:L-glutamine amido-ligase (AMP-forming), EC 6.3.5.1
   H2O, water + Adenosine 5-triphosphate + Glutamine + Deamino-NAD+ + 0.446876 prot_standard -> Adenosine 5-monophosphate + Diphosphate, Pyrophosphate + Glutamate + H+, proton + Nicotinamide adenine dinucleotide  (chloroplast)
   Note: Evidence and GPR from Uniprot or BRENDA

4. quinolinic acid phosphoribosyltransferase, EC 2.4.2.19
   2 H+, proton + quinolinate + 5-Phosphoribosyl 1-pyrophosphate + 0.446876 prot_standard -> Diphosphate, Pyrophosphate + CO2, carbon dioxide + Nicotinic acid ribonucleotide  (chloroplast)

5. ATP:nicotinamide-nucleotide adenylyltransferase, EC 2.7.7.1, 2.7.7.18
   Adenosine 5-triphosphate + H+, proton + Nicotinic acid ribonucleotide + 0.446876 prot_standard -> Diphosphate, Pyrophosphate + Deamino-NAD+  (chloroplast)
   Note: Evidence and GPR from Uniprot or BRENDA

6. deamido-NAD+:ammonia ligase (AMP-forming), EC 6.3.1.5, 6.3.5.1
   Adenosine 5-triphosphate + Deamino-NAD+ + Ammonia + 0.446876 prot_standard -> Adenosine 5-monophosphate + Diphosphate, Pyrophosphate + H+, proton + Nicotinamide adenine dinucleotide  (chloroplast)
   Note: Evidence and GPR from Uniprot or BRENDA